Pathway: Phenylalanine metabolism - Brevundimonas sp. MF30-B
KEGG pathway brf00360
Organism: Brevundimonas sp. MF30-B (Prokaryotes > Bacteria > Alphaproteobacteria > Brevundimonas)
Derived from the reference map by orthology, which does not show that the pathway is active here.
Only part of this genome's gene assignments is listed here.
Class: Metabolism > Amino acid metabolism

Reactions
- trans-Cinnamate => cis-3-(3-Carboxyethenyl)-3,5-cyclohexadiene-1,2-diol. trans-Cinnamate + Oxygen + NADH + H+ <=> cis-3-(3-Carboxyethenyl)-3,5-cyclohexadiene-1,2-diol + NAD+ (R06783, EC 1.14.12.19). Catalysed by 3-phenylpropionate/trans-cinnamate dioxygenase ferredoxin reductase component: E4M01_00925.
- 2-(1,2-Epoxy-1,2-dihydrophenyl)acetyl-CoA <=> 2-Oxepin-2(3H)-ylideneacetyl-CoA (R09837, EC 5.3.3.18). Catalysed by 2-(1,2-epoxy-1,2-dihydrophenyl)acetyl-CoA isomerase: E4M01_05735.
- 3-Oxo-5,6-dehydrosuberyl-CoA => 5-Carboxy-2-pentenoyl-CoA. 3-Oxo-5,6-dehydrosuberyl-CoA + CoA <=> 5-Carboxy-2-pentenoyl-CoA + Acetyl-CoA (R09839, EC 2.3.1.223). Catalysed by 2-(1,2-epoxy-1,2-dihydrophenyl)acetyl-CoA isomerase: E4M01_05735.
- (3S)-3-Hydroxyadipyl-CoA => 3-Oxoadipyl-CoA. (3S)-3-Hydroxyadipyl-CoA + NAD+ <=> 3-Oxoadipyl-CoA + NADH + H+ (R06941, EC 1.1.1.157). Catalysed by 3-hydroxybutyryl-CoA dehydrogenase: E4M01_05110.
- Phenylpropanoate => cis-3-(Carboxy-ethyl)-3,5-cyclo-hexadiene-1,2-diol. Phenylpropanoate + Oxygen + NADH + H+ <=> cis-3-(Carboxy-ethyl)-3,5-cyclo-hexadiene-1,2-diol + NAD+ (R06782, EC 1.14.12.19). Catalysed by 3-phenylpropionate/trans-cinnamate dioxygenase ferredoxin reductase component: E4M01_00925.
- Phenylpyruvate <=> L-Phenylalanine. L-Phenylalanine + 2-Oxoglutarate <=> Phenylpyruvate + L-Glutamate (R00694, EC 2.6.1.1, 2.6.1.9). Catalysed by aspartate aminotransferase: E4M01_11500; histidinol-phosphate aminotransferase: E4M01_13925.
- Phenylpyruvate => 2-Hydroxyphenylacetate. Phenylpyruvate + Oxygen <=> 2-Hydroxyphenylacetate + CO2 (R01372, EC 1.13.11.27). Catalysed by 4-hydroxyphenylpyruvate dioxygenase: hppD (E4M01_01140).
- D-Phenylalanine <=> Phenylpyruvate. D-Phenylalanine + 2-Oxoglutarate <=> Phenylpyruvate + D-Glutamate (R01582, EC 2.6.1.21). Catalysed by D-alanine transaminase: E4M01_09115.
- 2-Phenylacetamide => Phenylacetic acid. 2-Phenylacetamide + H2O <=> Phenylacetic acid + Ammonia (R02540, EC 3.5.1.4). Catalysed by amidase: E4M01_11445.
- L-Phenylalanine => 2-Phenylacetamide. L-Phenylalanine + Oxygen <=> 2-Phenylacetamide + CO2 (R00698, EC 1.11.1.21). Catalysed by catalase-peroxidase: katG (E4M01_06240).
- L-Phenylalanine => L-Tyrosine. Tetrahydrobiopterin + L-Phenylalanine + Oxygen <=> Dihydrobiopterin + L-Tyrosine + H2O (R01795, EC 1.14.16.1). Catalysed by phenylalanine-4-hydroxylase: E4M01_06340.
